Shewanella_woodyi_ATCC_51908_SEED_model (yw595/SEED): Common Pathway For Synthesis of Aromatic Compounds (DAHP synthase to chorismate)
Organism: Shewanella woodyi ATCC 51908
7 reactions and 11 genes.

1. Phosphoenolpyruvate:D-erythrose-4-phosphate, EC 4.1.2.15
   H2O + Phosphoenolpyruvate + D-Erythrose4-phosphate → Phosphate + H+ + DAHP  (cytosol)
   Genes: (peg.1247 and peg.1248) or (peg.1252) or (peg.2688) or (peg.976)

2. 2-Dehydro-3-deoxy-D-arabino-heptonate 7-phosphate phosphate-lyase, EC 4.2.3.4
   DAHP → Phosphate + H+ + 5-Dehydroquinate  (cytosol)
   Genes: peg.340

3. 3-Dehydroquinate hydro-lyase, EC 4.2.1.10
   5-Dehydroquinate → H2O + 3-Dehydroshikimate  (cytosol)
   Genes: peg.540

4. Shikimate:NADP+ 5-oxidoreductase, EC 1.1.1.282
   NADP + Shikimate ⇌ NADPH + H+ + 3-Dehydroshikimate  (cytosol)
   Genes: peg.47

5. ATP:shikimate 3-phosphotransferase, EC 2.7.1.71
   ATP + Shikimate ⇌ ADP + 3-phosphoshikimate  (cytosol)
   Genes: peg.339

6. Phosphoenolpyruvate:3-phosphoshikimate, EC 2.5.1.19
   Phosphoenolpyruvate + 3-phosphoshikimate ⇌ Phosphate + H+ + 5-O--1-Carboxyvinyl-3-phosphoshikimate  (cytosol)
   Genes: peg.2283

7. 5-O-(1-Carboxyvinyl)-3-phosphoshikimate phosphate-lyase, EC 4.2.3.5
   5-O--1-Carboxyvinyl-3-phosphoshikimate → Phosphate + H+ + Chorismate  (cytosol)
   Genes: peg.2983

Genes: peg.2283, peg.340, peg.1247, peg.1248, peg.1252, peg.2688, peg.976, peg.339, peg.47, peg.540, peg.2983